Ascorbate and aldarate metabolism in Klebsiella pneumoniae subsp pneumoniae KPNIH10
Subsystem of AGORA2 Klebsiella pneumoniae subsp pneumoniae KPNIH10, a genome-scale metabolic model of Klebsiella pneumoniae subsp pneumoniae KPNIH10, version 2.01. It holds 8 reactions and 18 genes.
Reactions are grouped by the subsystem they have in other AGORA2 strains.

reaction | equation | compartment | EC | gene rule | PMID
L-ascorbate 6-phosphate lactonase | L-ascorbate-6-phosphate + H2O → 3-keto-L-gulonate-6-phosphate + H+ | cytoplasm | 3.1.1.- | KPNIH10_RS02355 | -
2,5-diketo-D-gluconate reductase (NADPH) | 2,5-diketo-D-gluconate + H+ + NADPH ⇌ 5-Dehydro-D-gluconate + NADP+ | cytoplasm | - | WP_002908287.1 or WP_002908285.1 | -
galactarate dehydratase | D-Galactarate → 5-Dehydro-4-deoxy-D-glucarate + H2O | cytoplasm | 4.2.1.42 | KPNIH10_RS24040 or KPNIH10_RS17960 or WP_004152487.1 or KPNIH10_RS17985 or KPNIH10_RS17935 or KPNIH10_RS00730 or WP_002883303.1 | -
5-dehydro-4-deoxyglucarate aldolase | 5-Dehydro-4-deoxy-D-glucarate → 2-Hydroxy-3-oxopropanoate + Pyruvate | cytoplasm | 4.1.2.20 | KPNIH10_RS24025 | -
2-dehydro-3-deoxyglucarate aldolase (EC 4.1.2.20) | 2-Hydroxy-3-oxopropanoate + Pyruvate ⇌ 2-Dehydro-3-deoxy-D-glucarate | cytoplasm | 4.1.2.20 | KPNIH10_RS24025 | -
glucarate dehydratase | D-glucarate(2-) → 5-Dehydro-4-deoxy-D-glucarate + H2O | cytoplasm | 4.2.1.40 | WP_002915223.1 or WP_002915224.1 or KPNIH10_RS21640 or WP_002886970.1 or WP_002892496.1 | -
D-glucarate hydro-lyase | D-glucarate(2-) → 2-Dehydro-3-deoxy-D-glucarate + H2O | cytoplasm | 4.2.1.40 | WP_002915223.1 or WP_002915224.1 or KPNIH10_RS21640 or WP_002886970.1 or WP_002892496.1 | -
L-Gulono-1,4-lactone lactonohydrolase | L-gulono-1,4-lactone + H2O ⇌ L-gulonate + H+ | cytoplasm | - | WP_002889433.1 or WP_002910438.1 | -

Genes: KPNIH10_RS24025, KPNIH10_RS02355, WP_002908287.1, WP_002908285.1, KPNIH10_RS24040, KPNIH10_RS17960, WP_004152487.1, KPNIH10_RS17985, KPNIH10_RS17935, KPNIH10_RS00730, WP_002883303.1, WP_002915223.1, WP_002915224.1, KPNIH10_RS21640, WP_002886970.1, WP_002892496.1, WP_002889433.1, WP_002910438.1